output (mishakula-group/BioEMMA_article): stearate biosynthesis II (bacteria and plants)
Organism: an organism or community that the file does not name
114 reactions and 14 genes.

1. Butanoate:CoA ligase (AMP-forming) (rxn00873_c0), EC 6.2.1.2, 6.2.1.3
   ATP + CoA + Butyrate => PPi + H+ + AMP + Butyryl-CoA  (cytosol)
   Genes: BJKHBEAE_00184 or BJKHBEAE_00287 or BJKHBEAE_01531
   KEGG R01176; MetaNetX MNXR106852

2. Palmitate:CoA ligase (AMP-forming) (rxn00947_c0), EC 6.2.1.2, 6.2.1.3
   ATP + CoA + Palmitate => PPi + H+ + AMP + Palmitoyl-CoA  (cytosol)
   Genes: BJKHBEAE_00184 or BJKHBEAE_00287 or BJKHBEAE_01531
   KEGG R01280; MetaNetX MNXR99153

3. FACOAL140(ISO) (rxn05247_c0), EC 6.2.1.2, 6.2.1.3
   ATP + CoA + fa1 => PPi + AMP + fa1coa  (cytosol)
   Genes: BJKHBEAE_00184 or BJKHBEAE_00287 or BJKHBEAE_01531

4. FACOAL150(anteiso) (rxn05248_c0), EC 6.2.1.2, 6.2.1.3
   ATP + CoA + fa4 => PPi + AMP + fa4coa  (cytosol)
   Genes: BJKHBEAE_00184 or BJKHBEAE_00287 or BJKHBEAE_01531

5. FACOAL150(ISO) (rxn05249_c0), EC 6.2.1.2, 6.2.1.3
   ATP + CoA + fa3 => PPi + AMP + fa3coa  (cytosol)
   Genes: BJKHBEAE_00184 or BJKHBEAE_00287 or BJKHBEAE_01531

6. FACOAL160(ISO) (rxn05250_c0), EC 6.2.1.2, 6.2.1.3
   ATP + CoA + fa6 => PPi + AMP + fa6coa  (cytosol)
   Genes: BJKHBEAE_00184 or BJKHBEAE_00287 or BJKHBEAE_01531

7. FACOAL170(anteiso) (rxn05251_c0), EC 6.2.1.2, 6.2.1.3
   ATP + CoA + fa12 => PPi + AMP + fa12coa  (cytosol)
   Genes: BJKHBEAE_00184 or BJKHBEAE_00287 or BJKHBEAE_01531

8. FACOAL170(ISO) (rxn05252_c0), EC 6.2.1.2, 6.2.1.3
   ATP + CoA + fa11 => PPi + AMP + fa11coa  (cytosol)
   Genes: BJKHBEAE_00184 or BJKHBEAE_00287 or BJKHBEAE_01531

9. Dodecanoyl-[acyl-carrier protein]:malonyl-CoA C-acyltransferase(decarboxylating, oxoacyl- and enoyl-reducing) (rxn05324_c0), EC 1.3.1.9
   H+ + NADH + (2E)-Dodecenoyl-[acp] => NAD + Dodecanoyl-ACP  (cytosol)
   Genes: BJKHBEAE_00184 or BJKHBEAE_00287 or BJKHBEAE_00933 or BJKHBEAE_01531 or BJKHBEAE_02911
   KEGG R04724; MetaNetX MNXR109080

10. dodecanoyl-[acyl-carrier-protein]:malonyl-[acyl-carrier-protein] C-acyltransferase (decarboxylating) (rxn05345_c0), EC 2.3.1.179, 2.3.1.41
   H+ + Dodecanoyl-ACP + Malonyl-acyl-carrierprotein- => CO2 + 3-oxotetradecanoyl-acp + ACP  (cytosol)
   Genes: BJKHBEAE_00184 or BJKHBEAE_00287 or BJKHBEAE_00933 or BJKHBEAE_00981 or BJKHBEAE_01364 or BJKHBEAE_01368 or BJKHBEAE_01531
   KEGG R04726; MetaNetX MNXR109082

11. (3R)-3-Hydroxytetradecanoyl-[acyl-carrier-protein]:NADP+ oxidoreductase (rxn05342_c0), EC 1.1.1.100
   NADP + HMA <=> H+ + NADPH + 3-oxotetradecanoyl-acp  (cytosol)
   Genes: BJKHBEAE_00184 or BJKHBEAE_00287 or BJKHBEAE_00933 or BJKHBEAE_01366 or BJKHBEAE_01531
   KEGG R04566; MetaNetX MNXR94944

12. Dodecanoyl-[acyl-carrier-protein] hydrolase (rxn06556_c0), EC 3.1.2.14
   H2O + Dodecanoyl-ACP => H+ + ACP + ddca  (cytosol)
   Genes: BJKHBEAE_02549 or BJKHBEAE_02559 or BJKHBEAE_03895
   KEGG R04014; MetaNetX MNXR108591

13. acyl-coenzyme A ligase (rxn09452_c0), EC 6.2.1.2, 6.2.1.3
   ATP + CoA + ddca => PPi + H+ + AMP + Lauroyl-CoA  (cytosol)
   Genes: BJKHBEAE_00184 or BJKHBEAE_00287 or BJKHBEAE_01531
   MetaNetX MNXR120051

14. (3R)-3-Hydroxybutanoyl-[acyl-carrier-protein] hydro-lyase (rxn05329_c0), EC 4.2.1.59
   (R)-3-Hydroxybutanoyl-[acyl-carrier protein] => H2O + But-2-enoyl-[acyl-carrier protein]  (cytosol)
   Genes: BJKHBEAE_00449 or BJKHBEAE_01671
   KEGG R04428; MetaNetX MNXR94886

15. Butyryl-[acyl-carrier protein]:malonyl-CoA C-acyltransferase(decarboxylating, oxoacyl- and enoyl-reducing) (rxn05322_c0), EC 1.3.1.9
   H+ + NADH + But-2-enoyl-[acyl-carrier protein] => NAD + Butyryl-ACP  (cytosol)
   Genes: BJKHBEAE_00184 or BJKHBEAE_00287 or BJKHBEAE_00933 or BJKHBEAE_01531 or BJKHBEAE_02911
   KEGG R04429; MetaNetX MNXR108883

16. butyryl-[acyl-carrier protein]:malonyl-[acyl-carrier-protein] C-acyltransferase (decarboxylating) (rxn05346_c0), EC 2.3.1.179, 2.3.1.41
   H+ + Butyryl-ACP + Malonyl-acyl-carrierprotein- => CO2 + 3-Oxohexanoyl-[acp] + ACP  (cytosol)
   Genes: BJKHBEAE_00184 or BJKHBEAE_00287 or BJKHBEAE_00933 or BJKHBEAE_00981 or BJKHBEAE_01364 or BJKHBEAE_01368 or BJKHBEAE_01531
   KEGG R04952; MetaNetX MNXR109245

17. (3R)-3-Hydroxyhexanoyl-[acyl-carrier-protein]:NADP+ oxidoreductase (rxn05337_c0), EC 1.1.1.100
   NADP + D-3-Hydroxyhexanoyl-[acp] <=> H+ + NADPH + 3-Oxohexanoyl-[acp]  (cytosol)
   Genes: BJKHBEAE_00184 or BJKHBEAE_00287 or BJKHBEAE_00933 or BJKHBEAE_01366 or BJKHBEAE_01531
   KEGG R04953; MetaNetX MNXR94952

18. 3-hydroxyacyl-[acyl-carrier-protein] dehydratase (n-C4:0) (rxn07981_c0), EC 4.2.1.59
   (R)-3-Hydroxyacyl-[acyl-carrier protein] <=> H2O + But-2-enoyl-[acyl-carrier protein]  (cytosol)
   Genes: BJKHBEAE_00449 or BJKHBEAE_01671

19. (3R)-3-Hydroxybutanoyl-[acyl-carrier-protein] hydro-lyase (rxn05330_c0), EC 4.2.1.59
   D-3-Hydroxyhexanoyl-[acp] <=> H2O + (2E)-Hexenoyl-[acp]  (cytosol)
   Genes: BJKHBEAE_00184 or BJKHBEAE_00287 or BJKHBEAE_00449 or BJKHBEAE_00933 or BJKHBEAE_01531 or BJKHBEAE_01671
   KEGG R04954; MetaNetX MNXR94887

20. Hexanoyl-[acyl-carrier protein]:malonyl-CoA C-acyltransferase(decarboxylating, oxoacyl- and enoyl-reducing) (rxn05326_c0), EC 1.3.1.9
   H+ + NADH + (2E)-Hexenoyl-[acp] => NAD + Hexanoyl-ACP  (cytosol)
   Genes: BJKHBEAE_00184 or BJKHBEAE_00287 or BJKHBEAE_00933 or BJKHBEAE_01531 or BJKHBEAE_02911
   KEGG R04955; MetaNetX MNXR109246

21. hexanoyl-[acyl-carrier protein]:malonyl-[acyl-carrier-protein] C-acyltransferase (decarboxylating) (rxn05350_c0), EC 2.3.1.179, 2.3.1.41
   H+ + Hexanoyl-ACP + Malonyl-acyl-carrierprotein- => CO2 + 3-oxooctanoyl-acp + ACP  (cytosol)
   Genes: BJKHBEAE_00184 or BJKHBEAE_00287 or BJKHBEAE_00933 or BJKHBEAE_00981 or BJKHBEAE_01364 or BJKHBEAE_01368 or BJKHBEAE_01531
   KEGG R04957; MetaNetX MNXR109248

22. (3R)-3-Hydroxyoctanoyl-[acyl-carrier-protein]:NADP+ oxidoreductase (rxn05341_c0), EC 1.1.1.100
   NADP + (R)-3-Hydroxyoctanoyl-[acyl-carrier protein] <=> H+ + NADPH + 3-oxooctanoyl-acp  (cytosol)
   Genes: BJKHBEAE_00184 or BJKHBEAE_00287 or BJKHBEAE_00933 or BJKHBEAE_01366 or BJKHBEAE_01531
   KEGG R04536; MetaNetX MNXR94953

23. (3R)-3-Hydroxypalmitoyl-[acyl-carrier-protein] hydro-lyase (rxn05332_c0), EC 4.2.1.59
   R-3-hydroxypalmitoyl-acyl-carrierprotein- <=> H2O + (2E)-Hexadecenoyl-[acp]  (cytosol)
   Genes: BJKHBEAE_00184 or BJKHBEAE_00287 or BJKHBEAE_00449 or BJKHBEAE_00933 or BJKHBEAE_01531 or BJKHBEAE_01671
   KEGG R04544; MetaNetX MNXR94881

24. Hexadecanoyl-[acyl-carrier protein]:malonyl-CoA C-acyltransferase(decarboxylating, oxoacyl- and enoyl-reducing) (rxn05328_c0), EC 1.3.1.9
   H+ + NADH + (2E)-Hexadecenoyl-[acp] => NAD + hexadecanoyl-acp  (cytosol)
   Genes: BJKHBEAE_00184 or BJKHBEAE_00287 or BJKHBEAE_00933 or BJKHBEAE_01531 or BJKHBEAE_02911
   KEGG R04969; MetaNetX MNXR109258

25. trans hexadecenoyl-[acp] reductase (rxn08392_c0), EC 1.3.1.9
   H+ + NADH + (2E)-Hexadecenoyl-[acp] => NAD + Palmitoyl-ACP  (cytosol)
   Genes: BJKHBEAE_02911

26. 3-oxoacyl-[acyl-carrier-protein] synthase (n-C18:0) (rxn08001_c0), EC 2.3.1.179, 2.3.1.41
   H+ + Malonyl-acyl-carrierprotein- + Palmitoyl-ACP => CO2 + ACP + 3-Oxooctadecanoyl-[acyl-carrier protein]  (cytosol)
   Genes: BJKHBEAE_00981 or BJKHBEAE_01368

27. 3-oxoacyl-[acyl-carrier-protein] reductase (n-C18:0) (rxn07992_c0), EC 1.1.1.100
   H+ + NADPH + 3-Oxooctadecanoyl-[acyl-carrier protein] <=> NADP + R-3-Hydroxyoctadecanoyl-acyl-carrierprotein-  (cytosol)
   Genes: BJKHBEAE_01366

28. 3-hydroxyacyl-[acyl-carrier-protein] dehydratase (n-C18:0) (rxn07979_c0), EC 4.2.1.59
   R-3-Hydroxyoctadecanoyl-acyl-carrierprotein- => H2O + trans-octadec-2-enoyl-[acyl-carrier protein]  (cytosol)
   Genes: BJKHBEAE_00449 or BJKHBEAE_01671
   KEGG R07764; MetaNetX MNXR94883

29. (3R)-3-Hydroxybutanoyl-[acyl-carrier-protein] hydro-lyase (rxn05334_c0), EC 4.2.1.59
   (R)-3-Hydroxyoctanoyl-[acyl-carrier protein] => H2O + (2E)-Octenoyl-[acp]  (cytosol)
   Genes: BJKHBEAE_00184 or BJKHBEAE_00287 or BJKHBEAE_00449 or BJKHBEAE_00933 or BJKHBEAE_01531 or BJKHBEAE_01671
   KEGG R04537; MetaNetX MNXR94888

30. Octanoyl-[acyl-carrier protein]:malonyl-CoA C-acyltransferase(decarboxylating, oxoacyl- and enoyl-reducing) (rxn05325_c0), EC 1.3.1.9
   H+ + NADH + (2E)-Octenoyl-[acp] => NAD + Octanoyl-ACP  (cytosol)
   Genes: BJKHBEAE_00184 or BJKHBEAE_00287 or BJKHBEAE_00933 or BJKHBEAE_01531 or BJKHBEAE_02911
   KEGG R04958; MetaNetX MNXR109249

31. Octanoyl-[acyl-carrier protein]:malonyl-[acyl-carrier-protein] C-acyltransferase (decarboxylating) (rxn05343_c0), EC 2.3.1.179, 2.3.1.41
   H+ + Octanoyl-ACP + Malonyl-acyl-carrierprotein- => CO2 + 3-oxodecanoyl-acp + ACP  (cytosol)
   Genes: BJKHBEAE_00184 or BJKHBEAE_00287 or BJKHBEAE_00933 or BJKHBEAE_00981 or BJKHBEAE_01364 or BJKHBEAE_01368 or BJKHBEAE_01531
   KEGG R04960; MetaNetX MNXR109251

32. (3R)-3-Hydroxydecanoyl-[acyl-carrier-protein]:NADP+ oxidoreductase (rxn05338_c0), EC 1.1.1.100
   H+ + NADPH + 3-oxodecanoyl-acp => NADP + (R)-3-Hydroxydecanoyl-[acyl-carrier protein]  (cytosol)
   Genes: BJKHBEAE_00184 or BJKHBEAE_00287 or BJKHBEAE_00933 or BJKHBEAE_01366 or BJKHBEAE_01531
   KEGG R04534; MetaNetX MNXR94941

33. (3R)-3-Hydroxybutanoyl-[acyl-carrier-protein] hydro-lyase (rxn05333_c0), EC 4.2.1.59
   (R)-3-Hydroxydecanoyl-[acyl-carrier protein] <=> H2O + (2E)-Decenoyl-[acp]  (cytosol)
   Genes: BJKHBEAE_00184 or BJKHBEAE_00287 or BJKHBEAE_00449 or BJKHBEAE_00933 or BJKHBEAE_01531 or BJKHBEAE_01671
   KEGG R04535; MetaNetX MNXR94876

34. Decanoyl-[acyl-carrier protein]:malonyl-CoA C-acyltransferase(decarboxylating, oxoacyl- and enoyl-reducing) (rxn05327_c0), EC 1.3.1.9
   H+ + NADH + (2E)-Decenoyl-[acp] => NAD + Decanoyl-ACP  (cytosol)
   Genes: BJKHBEAE_00184 or BJKHBEAE_00287 or BJKHBEAE_00933 or BJKHBEAE_01531 or BJKHBEAE_02911
   KEGG R04961; MetaNetX MNXR109252

35. Decanoyl-[acyl-carrier protein]:malonyl-[acyl-carrier-protein] C-acyltransferase (decarboxylating) (rxn05348_c0), EC 2.3.1.179, 2.3.1.41
   H+ + Decanoyl-ACP + Malonyl-acyl-carrierprotein- => CO2 + 3-oxododecanoyl-acp + ACP  (cytosol)
   Genes: BJKHBEAE_00184 or BJKHBEAE_00287 or BJKHBEAE_00933 or BJKHBEAE_00981 or BJKHBEAE_01364 or BJKHBEAE_01368 or BJKHBEAE_01531
   KEGG R04963; MetaNetX MNXR109254

36. (3R)-3-Hydroxydodecanoyl-[acyl-carrier-protein]:NADP+ oxidoreductase (rxn05340_c0), EC 1.1.1.100
   NADP + D-3-Hydroxydodecanoyl-[acp] <=> H+ + NADPH + 3-oxododecanoyl-acp  (cytosol)
   Genes: BJKHBEAE_00184 or BJKHBEAE_00287 or BJKHBEAE_00933 or BJKHBEAE_01366 or BJKHBEAE_01531
   KEGG R04964; MetaNetX MNXR94942

37. fatty-acyl-ACP hydrolase (rxn08433_c0), EC 3.1.2.14
   H2O + Decanoyl-ACP => H+ + ACP + Decanoate  (cytosol)
   Genes: BJKHBEAE_02559
   KEGG R08158; MetaNetX MNXR111735

38. fatty-acid--CoA ligase (decanoate), peroxisomal (rxn09453_c0), EC 6.2.1.2, 6.2.1.3
   ATP + CoA + Decanoate => PPi + H+ + AMP + Decanoyl-CoA  (cytosol)
   Genes: BJKHBEAE_00184 or BJKHBEAE_00287 or BJKHBEAE_01531
   MetaNetX MNXR118203

39. fatty-acyl-ACP hydrolase (rxn08438_c0), EC 3.1.2.14
   H2O + Octanoyl-ACP => H+ + ACP + octanoate  (cytosol)
   Genes: BJKHBEAE_02559
   KEGG R08157; MetaNetX MNXR111734

40. octanoyl-CoA ligase (rxn09444_c0), EC 6.2.1.2, 6.2.1.3
   ATP + CoA + octanoate => PPi + H+ + AMP + Octanoyl-CoA  (cytosol)
   Genes: BJKHBEAE_00184 or BJKHBEAE_00287 or BJKHBEAE_01531
   MetaNetX MNXR99205

41. (3R)-3-Hydroxypalmitoyl-[acyl-carrier-protein] hydro-lyase (rxn05335_c0), EC 4.2.1.59
   HMA <=> H2O + (2E)-Tetradecenoyl-[acp]  (cytosol)
   Genes: BJKHBEAE_00184 or BJKHBEAE_00287 or BJKHBEAE_00449 or BJKHBEAE_00933 or BJKHBEAE_01531 or BJKHBEAE_01671
   KEGG R04568; MetaNetX MNXR94879

42. Tetradecanoyl-[acyl-carrier protein]:malonyl-CoA C-acyltransferase(decarboxylating, oxoacyl- and enoyl-reducing) (rxn05323_c0), EC 1.3.1.9
   H+ + NADH + (2E)-Tetradecenoyl-[acp] => NAD + Myristoyl-ACP  (cytosol)
   Genes: BJKHBEAE_00184 or BJKHBEAE_00287 or BJKHBEAE_00933 or BJKHBEAE_01531 or BJKHBEAE_02911
   KEGG R04966; MetaNetX MNXR109255

43. Tetradecanoyl-[acyl-carrier protein]:malonyl-[acyl-carrier-protein] C-acyltransferase (decarboxylating) (rxn05344_c0), EC 2.3.1.179, 2.3.1.41
   H+ + Myristoyl-ACP + Malonyl-acyl-carrierprotein- => CO2 + 3-oxohexadecanoyl-acp + ACP  (cytosol)
   Genes: BJKHBEAE_00184 or BJKHBEAE_00287 or BJKHBEAE_00933 or BJKHBEAE_00981 or BJKHBEAE_01364 or BJKHBEAE_01368 or BJKHBEAE_01531
   KEGG R04968; MetaNetX MNXR109257

44. (3R)-3-Hydroxypalmitoyl-[acyl-carrier-protein]:NADP+ oxidoreductase (rxn05336_c0), EC 1.1.1.100
   NADP + R-3-hydroxypalmitoyl-acyl-carrierprotein- <=> H+ + NADPH + 3-oxohexadecanoyl-acp  (cytosol)
   Genes: BJKHBEAE_00184 or BJKHBEAE_00287 or BJKHBEAE_00933 or BJKHBEAE_01366 or BJKHBEAE_01531
   KEGG R04543; MetaNetX MNXR94946

45. fatty-acyl-ACP hydrolase (rxn08434_c0), EC 3.1.2.14
   H2O + Myristoyl-ACP => H+ + ACP + Myristic acid  (cytosol)
   Genes: BJKHBEAE_02559
   KEGG R08159; MetaNetX MNXR111736

46. acyl-coenzyme A ligase (rxn05736_c0), EC 6.2.1.2, 6.2.1.3
   ATP + CoA + Myristic acid => PPi + H+ + AMP + Myristoyl-CoA  (cytosol)
   Genes: BJKHBEAE_00184 or BJKHBEAE_00287 or BJKHBEAE_01531

47. (3R)-3-Hydroxybutanoyl-[acyl-carrier protein]:NADP+ oxidoreductase (rxn05339_c0), EC 1.1.1.100
   NADP + (R)-3-Hydroxybutanoyl-[acyl-carrier protein] <=> H+ + NADPH + Acetoacetyl-ACP  (cytosol)
   Genes: BJKHBEAE_00184 or BJKHBEAE_00287 or BJKHBEAE_00933 or BJKHBEAE_01366 or BJKHBEAE_01531
   KEGG R04533; MetaNetX MNXR94951

48. Acyl-[acyl-carrier-protein]:malonyl-[acyl-carrier-protein] C-acyltransferase (decarboxylating) (rxn05347_c0), EC 2.3.1.179, 2.3.1.41
   H+ + Malonyl-acyl-carrierprotein- + Acetyl-ACP => CO2 + Acetoacetyl-ACP + ACP  (cytosol)
   Genes: BJKHBEAE_00184 or BJKHBEAE_00287 or BJKHBEAE_00933 or BJKHBEAE_00981 or BJKHBEAE_01364 or BJKHBEAE_01368 or BJKHBEAE_01531
   KEGG R04355; MetaNetX MNXR100912

49. 4-methyl-3-oxo-hexanoyl-ACP:NADP+ oxidoreductase (rxn05360_c0), EC 1.1.1.100
   H+ + NADPH + 4-methyl-3-oxo-hexanoyl-ACP <=> NADP + 4-methyl-3-hydroxy-hexanoyl-ACP  (cytosol)
   Genes: BJKHBEAE_01366

50. 6-methyl-3-oxo-octanoyl-ACP:NADP+ oxidoreductase (rxn05364_c0), EC 1.1.1.100
   H+ + NADPH + 6-methyl-3-oxo-octanoyl-ACP <=> NADP + 6-methyl-3-hydroxy-octanoyl-ACP  (cytosol)
   Genes: BJKHBEAE_01366

51. 8-methyl-3-oxo-decanoyl-ACP:NADP+ oxidoreductase (rxn05368_c0), EC 1.1.1.100
   H+ + NADPH + 8-methyl-3-oxo-decanoyl-ACP <=> NADP + 8-methyl-3-hydroxy-decanoyl-ACP  (cytosol)
   Genes: BJKHBEAE_01366

52. 10-methyl-3-oxo-dodecanoyl-ACP:NADP+ oxidoreductase (rxn05372_c0), EC 1.1.1.100
   H+ + NADPH + 10-methyl-3-oxo-dodecanoyl-ACP <=> NADP + 10-methyl-3-hydroxy-dodecanoyl-ACP  (cytosol)
   Genes: BJKHBEAE_01366

53. 12-methyl-3-oxo-tetra-decanoyl-ACP:NADP+ oxidoreductase (rxn05376_c0), EC 1.1.1.100
   H+ + NADPH + 12-methyl-3-oxo-tetra-decanoyl-ACP <=> NADP + 12-methyl-3-hydroxy-tetra-decanoyl-ACP  (cytosol)
   Genes: BJKHBEAE_01366

54. 14-methyl-3-oxo-hexa-decanoyl-ACP:NADP+ oxidoreductase (rxn05380_c0), EC 1.1.1.100
   H+ + NADPH + 14-methyl-3-oxo-hexa-decanoyl-ACP <=> NADP + 14-methyl-3-hydroxy-hexa-decanoyl-ACP  (cytosol)
   Genes: BJKHBEAE_01366

55. 5-methyl-3-oxo-hexanoyl-ACP:NADP+ oxidoreductase (rxn05385_c0), EC 1.1.1.100
   H+ + NADPH + 5-methyl-3-oxo-hexanoyl-ACP <=> NADP + 5-methyl-3-hydroxy-hexanoyl-ACP  (cytosol)
   Genes: BJKHBEAE_01366

56. 7-methyl-3-oxo-octanoyl-ACP:NADP+ oxidoreductase (rxn05389_c0), EC 1.1.1.100
   H+ + NADPH + 7-methyl-3-oxo-octanoyl-ACP <=> NADP + 7-methyl-3-hydroxy-octanoyl-ACP  (cytosol)
   Genes: BJKHBEAE_01366

57. 9-methyl-3-oxo-decanoyl-ACP:NADP+ oxidoreductase (rxn05393_c0), EC 1.1.1.100
   H+ + NADPH + 9-methyl-3-oxo-decanoyl-ACP <=> NADP + 9-methyl-3-hydroxy-decanoyl-ACP  (cytosol)
   Genes: BJKHBEAE_01366

58. 11-methyl-3-oxo-dodecanoyl-ACP:NADP+ oxidoreductase (rxn05397_c0), EC 1.1.1.100
   H+ + NADPH + 11-methyl-3-oxo-dodecanoyl-ACP <=> NADP + 11-methyl-3-hydroxy-dodecanoyl-ACP  (cytosol)
   Genes: BJKHBEAE_01366

59. 13-methyl-3-oxo-tetra-decanoyl-ACP:NADP+ oxidoreductase (rxn05401_c0), EC 1.1.1.100
   H+ + NADPH + 13-methyl-3-oxo-tetra-decanoyl-ACP <=> NADP + 13-methyl-3-hydroxy-tetra-decanoyl-ACP  (cytosol)
   Genes: BJKHBEAE_01366

60. 15-methyl-3-oxo-hexa-decanoyl-ACP:NADP+ oxidoreductase (rxn05405_c0), EC 1.1.1.100
   H+ + NADPH + 15-methyl-3-oxo-hexa-decanoyl-ACP <=> NADP + 15-methyl-3-hydroxy-hexa-decanoyl-ACP  (cytosol)
   Genes: BJKHBEAE_01366

61. 4-methyl-3-oxo-pentanoyl-ACP:NADP+ oxidoreductase (rxn05410_c0), EC 1.1.1.100
   H+ + NADPH + 4-methyl-3-oxo-pentanoyl-ACP <=> NADP + 4-methyl-3-hydroxy-pentanoyl-ACP  (cytosol)
   Genes: BJKHBEAE_01366

62. 6-methyl-3-oxo-heptanoyl-ACP:NADP+ oxidoreductase (rxn05414_c0), EC 1.1.1.100
   H+ + NADPH + 6-methyl-3-oxo-heptanoyl-ACP <=> NADP + 6-methyl-3-hydroxy-heptanoyl-ACP  (cytosol)
   Genes: BJKHBEAE_01366

63. 8-methyl-3-oxo-nonanoyl-ACP:NADP+ oxidoreductase (rxn05418_c0), EC 1.1.1.100
   H+ + NADPH + 8-methyl-3-oxo-nonanoyl-ACP <=> NADP + 8-methyl-3-hydroxy-nonanoyl-ACP  (cytosol)
   Genes: BJKHBEAE_01366

64. 10-methyl-3-oxo-undecanoyl-ACP:NADP+ oxidoreductase (rxn05422_c0), EC 1.1.1.100
   H+ + NADPH + 10-methyl-3-oxo-undecanoyl-ACP <=> NADP + 10-methyl-3-hydroxy-undecanoyl-ACP  (cytosol)
   Genes: BJKHBEAE_01366

65. 12-methyl-3-oxo-tridecanoyl-ACP:NADP+ oxidoreductase (rxn05426_c0), EC 1.1.1.100
   H+ + NADPH + 12-methyl-3-oxo-tridecanoyl-ACP <=> NADP + 12-methyl-3-hydroxy-tridecanoyl-ACP  (cytosol)
   Genes: BJKHBEAE_01366

66. 14-methyl-3-oxo-pentadecanoyl-ACP:NADP+ oxidoreductase (rxn05430_c0), EC 1.1.1.100
   H+ + NADPH + 14-methyl-3-oxo-pentadecanoyl-ACP <=> NADP + 14-methyl-3-hydroxy-pentadecanoyl-ACP  (cytosol)
   Genes: BJKHBEAE_01366

67. 3-Hydroxyoctodecanoyl-ACP:NADP+ oxidoreductase (rxn05461_c0), EC 1.1.1.100
   H+ + NADPH + 3-Oxooctodecanoyl-ACP <=> NADP + 3-Hydroxyoctodecanoyl-ACP  (cytosol)
   Genes: BJKHBEAE_01366

68. acyl-[acyl-carrier-protein]:NAD+ oxidoreductase (rxn05994_c0), EC 1.3.1.9
   H+ + NADH + trans-2,3-Dehydroacyl-[acyl-carrier protein] => NAD + Acyl-[acyl-carrier protein]  (cytosol)
   Genes: BJKHBEAE_02911
   KEGG R01403; MetaNetX MNXR106970

69. (3R)-3-Hydroxypalmitoyl-[acyl-carrier protein] hydro-lyase (rxn06698_c0), EC 4.2.1.59
   R-3-hydroxypalmitoyl-acyl-carrierprotein- <=> H2O + 2-Hexadecenoyl-[acyl-carrier protein]  (cytosol)
   Genes: BJKHBEAE_00449 or BJKHBEAE_01671

70. rxn07579 (rxn07579_c0), EC 1.3.1.9
   H+ + NADH + (2E)-Octadecenoyl-[acp] => NAD + Stearoyl-[acyl-carrier protein]  (cytosol)
   Genes: BJKHBEAE_02911
   KEGG R07765; MetaNetX MNXR111353

71. rxn11700 (rxn11700_c0), EC 3.1.2.14
   H2O + Stearoyl-[acyl-carrier protein] => H+ + ACP + ocdca  (cytosol)
   Genes: BJKHBEAE_02559
   KEGG R08163; MetaNetX MNXR111740

72. acyl-coenzyme A ligase (rxn09449_c0), EC 6.2.1.2, 6.2.1.3
   ATP + CoA + ocdca => PPi + H+ + AMP + strcoa  (cytosol)
   Genes: BJKHBEAE_00184 or BJKHBEAE_00287 or BJKHBEAE_01531
   MetaNetX MNXR99164

73. 3-oxoacyl-[acyl-carrier-protein] synthase (n-C12:1) (rxn07997_c0), EC 2.3.1.179, 2.3.1.41
   H+ + Malonyl-acyl-carrierprotein- + cis-dec-3-enoyl-[acyl-carrier protein] => CO2 + ACP + 3-oxo-cis-dodec-5-enoyl-[acyl-carrier protein]  (cytosol)
   Genes: BJKHBEAE_00981 or BJKHBEAE_01368

74. 3-oxoacyl-[acyl-carrier-protein] reductase (n-C12:1) (rxn07987_c0), EC 1.1.1.100
   H+ + NADPH + 3-oxo-cis-dodec-5-enoyl-[acyl-carrier protein] <=> NADP + (R)-3-hydroxy-cis-dodec-5-enoyl-[acyl-carrier protein]  (cytosol)
   Genes: BJKHBEAE_01366

75. 3-hydroxyacyl-[acyl-carrier-protein] dehydratase (n-C12:1) (rxn07976_c0), EC 4.2.1.59
   (R)-3-hydroxy-cis-dodec-5-enoyl-[acyl-carrier protein] => H2O + trans-3-cis-5-dodecenoyl-[acyl-carrier protein]  (cytosol)
   Genes: BJKHBEAE_00449 or BJKHBEAE_01671

76. enoyl-[acyl-carrier-protein] reductase (NADH) (n-C12:1) (rxn08386_c0), EC 1.3.1.9
   H+ + NADH + trans-3-cis-5-dodecenoyl-[acyl-carrier protein] <=> NAD + cis-dodec-5-enoyl-[acyl-carrier protein]  (cytosol)
   Genes: BJKHBEAE_02911

77. 3-oxoacyl-[acyl-carrier-protein] synthase (n-C14:1) (rxn07998_c0), EC 2.3.1.179, 2.3.1.41
   H+ + Malonyl-acyl-carrierprotein- + cis-dodec-5-enoyl-[acyl-carrier protein] => CO2 + ACP + 3-oxo-cis-myristol-7-eoyl-[acyl-carrier protein]  (cytosol)
   Genes: BJKHBEAE_00981 or BJKHBEAE_01368

78. 3-oxoacyl-[acyl-carrier-protein] reductase (n-C14:1) (rxn07989_c0), EC 1.1.1.100
   H+ + NADPH + 3-oxo-cis-myristol-7-eoyl-[acyl-carrier protein] <=> NADP + (R)-3-hydroxy-cis-myristol-7-eoyl-[acyl-carrier protein]  (cytosol)
   Genes: BJKHBEAE_01366

79. 3-hydroxyacyl-[acyl-carrier-protein] dehydratase (n-C14:1) (rxn07977_c0), EC 4.2.1.59
   (R)-3-hydroxy-cis-myristol-7-eoyl-[acyl-carrier protein] => H2O + trans-3-cis-7-myristoleoyl-[acyl-carrier protein]  (cytosol)
   Genes: BJKHBEAE_00449 or BJKHBEAE_01671

80. enoyl-[acyl-carrier-protein] reductase (NADH) (n-C14:1) (rxn08390_c0), EC 1.3.1.9
   H+ + NADH + trans-3-cis-7-myristoleoyl-[acyl-carrier protein] <=> NAD + Tetradecenoyl-ACP  (cytosol)
   Genes: BJKHBEAE_02911

81. 3-oxoacyl-[acyl-carrier-protein] synthase (n-C16:1) (rxn08000_c0), EC 2.3.1.179, 2.3.1.41
   H+ + Malonyl-acyl-carrierprotein- + Tetradecenoyl-ACP => CO2 + ACP + 3-oxo-cis-palm-9-eoyl-[acyl-carrier protein]  (cytosol)
   Genes: BJKHBEAE_00981 or BJKHBEAE_01368

82. 3-oxoacyl-[acyl-carrier-protein] reductase (n-C16:1) (rxn07991_c0), EC 1.1.1.100
   H+ + NADPH + 3-oxo-cis-palm-9-eoyl-[acyl-carrier protein] <=> NADP + (R)-3-hydroxy-cis-palm-9-eoyl-[acyl-carrier protein]  (cytosol)
   Genes: BJKHBEAE_01366

83. 3-hydroxyacyl-[acyl-carrier-protein] dehydratase (n-C16:1) (rxn07978_c0), EC 4.2.1.59
   (R)-3-hydroxy-cis-palm-9-eoyl-[acyl-carrier protein] => H2O + trans-3-cis-9-palmitoleoyl-[acyl-carrier protein]  (cytosol)
   Genes: BJKHBEAE_00449 or BJKHBEAE_01671

84. enoyl-[acyl-carrier-protein] reductase (NADH) (n-C16:1) (rxn08394_c0), EC 1.3.1.9
   H+ + NADH + trans-3-cis-9-palmitoleoyl-[acyl-carrier protein] <=> NAD + Hexadecenoyl-ACP  (cytosol)
   Genes: BJKHBEAE_02911

85. 3-oxoacyl-[acyl-carrier-protein] synthase (n-C18:1) (rxn08002_c0), EC 2.3.1.179, 2.3.1.41
   H+ + Malonyl-acyl-carrierprotein- + Hexadecenoyl-ACP => CO2 + ACP + 3-oxo-cis-vacc-11-enoyl-[acyl-carrier protein]  (cytosol)
   Genes: BJKHBEAE_00981 or BJKHBEAE_01368

86. 3-oxoacyl-[acyl-carrier-protein] reductase (n-C18:1) (rxn07993_c0), EC 1.1.1.100
   H+ + NADPH + 3-oxo-cis-vacc-11-enoyl-[acyl-carrier protein] <=> NADP + (R)-3-hydroxy-cis-vacc-11-enoyl-[acyl-carrier protein]  (cytosol)
   Genes: BJKHBEAE_01366

87. 3-hydroxyacyl-[acyl-carrier-protein] dehydratase (n-C18:1) (rxn07980_c0), EC 4.2.1.59
   (R)-3-hydroxy-cis-vacc-11-enoyl-[acyl-carrier protein] => H2O + trans-3-cis-11-vacceoyl-[acyl-carrier protein]  (cytosol)
   Genes: BJKHBEAE_00449 or BJKHBEAE_01671

88. enoyl-[acyl-carrier-protein] reductase (NADH) (n-C18:1) (rxn08398_c0), EC 1.3.1.9
   H+ + NADH + trans-3-cis-11-vacceoyl-[acyl-carrier protein] <=> NAD + Octadecenoyl-ACP  (cytosol)
   Genes: BJKHBEAE_02911

89. fatty-acid-CoA ligase (decanoate transport via vectoral Co-A coupling) (rxn08448_c0), EC 6.2.1.2, 6.2.1.3
   ATP [cytosol] + CoA [cytosol] + H+ [extracellular space] + Decanoate [extracellular space] => PPi [cytosol] + 2 H+ [cytosol] + AMP [cytosol] + Decanoyl-CoA [cytosol]
   Genes: BJKHBEAE_00184 or BJKHBEAE_00287 or BJKHBEAE_01531

90. fatty-acid-CoA ligase (dodecanoate transport via vectoral Co-A coupling) (rxn08449_c0), EC 6.2.1.2, 6.2.1.3
   ATP [cytosol] + CoA [cytosol] + H+ [extracellular space] + ddca [extracellular space] => PPi [cytosol] + 2 H+ [cytosol] + AMP [cytosol] + Lauroyl-CoA [cytosol]
   Genes: BJKHBEAE_00184 or BJKHBEAE_00287 or BJKHBEAE_01531

91. fatty-acid-CoA ligase (tetradecanoate transport via vectoral Co-A coupling) (rxn08450_c0), EC 6.2.1.2, 6.2.1.3
   ATP [cytosol] + CoA [cytosol] + H+ [extracellular space] + Myristic acid [extracellular space] => PPi [cytosol] + 2 H+ [cytosol] + AMP [cytosol] + Myristoyl-CoA [cytosol]
   Genes: BJKHBEAE_00184 or BJKHBEAE_00287 or BJKHBEAE_01531

92. fatty-acid-CoA ligase (tetradecenoate transport via vectoral Co-A coupling) (rxn08451_c0), EC 6.2.1.2, 6.2.1.3
   ATP [cytosol] + CoA [cytosol] + H+ [extracellular space] + tetradecenoate [extracellular space] => PPi [cytosol] + H+ [cytosol] + AMP [cytosol] + Tetradecenoyl-CoA [cytosol]
   Genes: BJKHBEAE_00184 or BJKHBEAE_00287 or BJKHBEAE_01531

93. fatty-acid-CoA ligase (hexadecanoate transport via vectoral Co-A coupling) (rxn08452_c0), EC 6.2.1.2, 6.2.1.3
   ATP [cytosol] + CoA [cytosol] + H+ [extracellular space] + Palmitate [extracellular space] => PPi [cytosol] + 2 H+ [cytosol] + AMP [cytosol] + Palmitoyl-CoA [cytosol]
   Genes: BJKHBEAE_00184 or BJKHBEAE_00287 or BJKHBEAE_01531

94. fatty-acid-CoA ligase (hexadecenoate transport via vectoral Co-A coupling) (rxn08453_c0), EC 6.2.1.2, 6.2.1.3
   ATP [cytosol] + CoA [cytosol] + H+ [extracellular space] + hexadecenoate [extracellular space] => PPi [cytosol] + H+ [cytosol] + AMP [cytosol] + Hexadecenoyl-CoA [cytosol]
   Genes: BJKHBEAE_00184 or BJKHBEAE_00287 or BJKHBEAE_01531

95. fatty-acid-CoA ligase (octadecanoate transport via vectoral Co-A coupling) (rxn08454_c0), EC 6.2.1.2, 6.2.1.3
   ATP [cytosol] + CoA [cytosol] + H+ [extracellular space] + ocdca [extracellular space] => PPi [cytosol] + 2 H+ [cytosol] + AMP [cytosol] + strcoa [cytosol]
   Genes: BJKHBEAE_00184 or BJKHBEAE_00287 or BJKHBEAE_01531

96. fatty-acid-CoA ligase (octadecenoate transport via vectoral Co-A coupling) (rxn08455_c0), EC 6.2.1.2, 6.2.1.3
   ATP [cytosol] + CoA [cytosol] + H+ [extracellular space] + octadecenoate [extracellular space] => PPi [cytosol] + H+ [cytosol] + AMP [cytosol] + Octadecenoyl-CoA [cytosol]
   Genes: BJKHBEAE_00184 or BJKHBEAE_00287 or BJKHBEAE_01531

97. fatty-acid-CoA ligase (hexanoate transport via vectoral Co-A coupling) (rxn08456_c0), EC 6.2.1.2, 6.2.1.3
   ATP [cytosol] + CoA [cytosol] + H+ [extracellular space] + Hexanoate [extracellular space] => PPi [cytosol] + 2 H+ [cytosol] + AMP [cytosol] + Hexanoyl-CoA [cytosol]
   Genes: BJKHBEAE_00184 or BJKHBEAE_00287 or BJKHBEAE_01531

98. fatty-acid-CoA ligase (octanoate transport via vectoral Co-A coupling) (rxn08457_c0), EC 6.2.1.2, 6.2.1.3
   ATP [cytosol] + CoA [cytosol] + H+ [extracellular space] + octanoate [extracellular space] => PPi [cytosol] + 2 H+ [cytosol] + AMP [cytosol] + Octanoyl-CoA [cytosol]
   Genes: BJKHBEAE_00184 or BJKHBEAE_00287 or BJKHBEAE_01531

99. fatty-acid--CoA ligase (octadecynoate) (rxn09447_c0), EC 6.2.1.2, 6.2.1.3
   ATP + CoA + octadecynoate => PPi + AMP + Octadecynoyl-CoA  (cytosol)
   Genes: BJKHBEAE_00184 or BJKHBEAE_00287 or BJKHBEAE_01531

100. fatty-acyl-ACP hydrolase (rxn09456_c0), EC 3.1.2.14
   H2O + Octadecanoyl-ACP => H+ + ACP + ocdca  (cytosol)
   Genes: BJKHBEAE_02559

101. fatty-acid--CoA ligase (Iso-C16:1) (rxn10019_c0), EC 6.2.1.2, 6.2.1.3
   ATP + CoA + Fatty acid (Iso-C16:1) <=> PPi + H+ + AMP + Iso-C16:1 CoA  (cytosol)
   Genes: BJKHBEAE_00184 or BJKHBEAE_00287 or BJKHBEAE_01531

102. fatty-acid--CoA ligase (anteiso-C17:1) (rxn10020_c0), EC 6.2.1.2, 6.2.1.3
   ATP + CoA + Fatty acid (Anteiso-C17:1) <=> PPi + H+ + AMP + Anteiso-C17:1 CoA  (cytosol)
   Genes: BJKHBEAE_00184 or BJKHBEAE_00287 or BJKHBEAE_01531

103. fatty-acid--CoA ligase (Iso-C17:1) (rxn10021_c0), EC 6.2.1.2, 6.2.1.3
   ATP + CoA + Fatty acid (Iso-C17:1) <=> PPi + H+ + AMP + Iso-C17:1 CoA  (cytosol)
   Genes: BJKHBEAE_00184 or BJKHBEAE_00287 or BJKHBEAE_01531

104. fatty-acid--CoA ligase (Iso-C14:0) (rxn10404_c0), EC 6.2.1.2, 6.2.1.3
   ATP + CoA + fa1 => PPi + AMP + Iso-C14:0 CoA  (cytosol)
   Genes: BJKHBEAE_00184 or BJKHBEAE_00287 or BJKHBEAE_01531

105. fatty-acid--CoA ligase (anteiso-C15:0) (rxn10405_c0), EC 6.2.1.2, 6.2.1.3
   ATP + CoA + fa4 => PPi + AMP + Anteiso-C15:0 CoA  (cytosol)
   Genes: BJKHBEAE_00184 or BJKHBEAE_00287 or BJKHBEAE_01531

106. fatty-acid--CoA ligase (Iso-C15:0) (rxn10406_c0), EC 6.2.1.2, 6.2.1.3
   ATP + CoA + fa3 => PPi + AMP + Iso-C15:0 CoA  (cytosol)
   Genes: BJKHBEAE_00184 or BJKHBEAE_00287 or BJKHBEAE_01531

107. fatty-acid--CoA ligase (Iso-C16:0) (rxn10407_c0), EC 6.2.1.2, 6.2.1.3
   ATP + CoA + fa6 => PPi + AMP + Iso-C16:0 CoA  (cytosol)
   Genes: BJKHBEAE_00184 or BJKHBEAE_00287 or BJKHBEAE_01531

108. fatty-acid--CoA ligase (Iso-C17:0) (rxn10409_c0), EC 6.2.1.2, 6.2.1.3
   ATP + CoA + fa11 => PPi + AMP + Iso-C17:0 CoA  (cytosol)
   Genes: BJKHBEAE_00184 or BJKHBEAE_00287 or BJKHBEAE_01531

109. acyl coa transferase (c18:1(c9)) (rxn12282_c0), EC 6.2.1.2, 6.2.1.3
   ATP + CoA + Oleate => PPi + H+ + AMP + cis-octadec-9-enoyl-coa  (cytosol)
   Genes: BJKHBEAE_00184 or BJKHBEAE_00287 or BJKHBEAE_01531
   MetaNetX MNXR122919

110. b-ketoacyl synthetase (Iso-C14:0) (rxn13667_c0), EC 2.3.1.179, 2.3.1.41
   12 H+ + 8 NADPH + 4 Malonyl-acyl-carrierprotein- + Iso-C6:0 ACP => 4 H2O + 4 CO2 + 8 NADP + 4 ACP + Iso-C14:0 ACP  (cytosol)
   Genes: BJKHBEAE_00981 or BJKHBEAE_01368

111. b-ketoacyl synthetase (Iso-C15:0) (rxn13668_c0), EC 2.3.1.179, 2.3.1.41
   12 H+ + 8 NADPH + 4 Malonyl-acyl-carrierprotein- + Iso-C7:0 ACP => 4 H2O + 4 CO2 + 8 NADP + 4 ACP + iso-C15:0 ACP  (cytosol)
   Genes: BJKHBEAE_00981 or BJKHBEAE_01368

112. b-ketoacyl synthetase (C15:0) (rxn13669_c0), EC 2.3.1.179, 2.3.1.41
   15 H+ + 10 NADPH + 5 Malonyl-acyl-carrierprotein- + Fatty Acid (n-C5:0 ACP) => 5 H2O + 5 CO2 + 10 NADP + 5 ACP + pentadecanoyl-ACP (n-C15:0ACP)  (cytosol)
   Genes: BJKHBEAE_00981 or BJKHBEAE_01368

113. b-ketoacyl synthetase (Iso-C16:0) (rxn13671_c0), EC 2.3.1.179, 2.3.1.41
   15 H+ + 10 NADPH + 5 Malonyl-acyl-carrierprotein- + Iso-C6:0 ACP => 5 H2O + 5 CO2 + 10 NADP + 5 ACP + Iso-C16:0 ACP  (cytosol)
   Genes: BJKHBEAE_00981 or BJKHBEAE_01368

114. b-ketoacyl synthetase (C17:0) (rxn13673_c0), EC 2.3.1.179, 2.3.1.41
   18 H+ + 12 NADPH + 6 Malonyl-acyl-carrierprotein- + Fatty Acid (n-C5:0 ACP) => 6 H2O + 6 CO2 + 12 NADP + 6 ACP + heptadecanoyl-ACP (n-C17:0ACP)  (cytosol)
   Genes: BJKHBEAE_00981 or BJKHBEAE_01368

Genes: BJKHBEAE_00184, BJKHBEAE_00287, BJKHBEAE_01531, BJKHBEAE_00933, BJKHBEAE_02911, BJKHBEAE_00449, BJKHBEAE_01671, BJKHBEAE_01366, BJKHBEAE_00981, BJKHBEAE_01364, BJKHBEAE_01368, BJKHBEAE_02549, BJKHBEAE_02559, BJKHBEAE_03895